A KEGG organism pathway
Organism: Thiomicrospira microaerophila (Prokaryotes > Bacteria > other Gammaproteobacteria > Thiomicrospira) (part 2 of 2)
Derived from the reference map by orthology, which does not show that the pathway is active here.

Further reactions
- Citrate <=> cis-Aconitate. Citrate <=> cis-Aconitate + H2O (R01325, EC 4.2.1.3). Catalysed by aconitate hydratase 2 / 2-methylisocitrate dehydratase: acnB (JX580_06890).
- cis-Aconitate <=> Isocitrate. Isocitrate <=> cis-Aconitate + H2O (R01900, EC 4.2.1.3). Catalysed by aconitate hydratase 2 / 2-methylisocitrate dehydratase: acnB.
- L-Serine <=> O-Acetyl-L-serine. L-Serine + Acetyl-CoA <=> O-Acetyl-L-serine + CoA (R00586, EC 2.3.1.30). Catalysed by serine O-acetyltransferase: cysE (JX580_09100).
- Prephenate <=> Phenylpyruvate. Prephenate <=> Phenylpyruvate + H2O + CO2 (R01373, EC 4.2.1.51). Catalysed by chorismate mutase / prephenate dehydratase: pheA.
- Phenylpyruvate <=> L-Phenylalanine. L-Phenylalanine + 2-Oxoglutarate <=> Phenylpyruvate + L-Glutamate (R00694, EC 2.6.1.1, 2.6.1.9). Catalysed by aspartate aminotransferase: JX580_02165; histidinol-phosphate aminotransferase: JX580_03320, JX580_04265.
- L-Arogenate <=> L-Phenylalanine. L-Arogenate <=> L-Phenylalanine + H2O + CO2 (R00691, EC 4.2.1.51). Catalysed by chorismate mutase / prephenate dehydratase: pheA.
- L-Glutamate + L-Cysteine => gamma-L-Glutamyl-L-cysteine. ATP + L-Glutamate + L-Cysteine <=> ADP + Orthophosphate + gamma-L-Glutamyl-L-cysteine (R00894, EC 6.3.2.2). Catalysed by glutamate---cysteine ligase: gshA (JX580_01780).
- trans,trans-Farnesyl diphosphate <=> di-trans,poly-cis-Undecaprenyl diphosphate. trans,trans-Farnesyl diphosphate + 8 Isopentenyl diphosphate <=> di-trans,poly-cis-Undecaprenyl diphosphate + 8 Diphosphate (R06447, EC 2.5.1.31). Catalysed by undecaprenyl diphosphate synthase: JX580_06680.
- trans,trans-Farnesyl diphosphate <=> all-trans-Octaprenyl diphosphate. trans,trans-Farnesyl diphosphate + 5 Isopentenyl diphosphate <=> all-trans-Octaprenyl diphosphate + 5 Diphosphate (R09248, EC 2.5.1.90). Catalysed by octaprenyl-diphosphate synthase: ispB (JX580_09360).
- S-Farnesyl protein <=> Protein C-terminal S-farnesyl-L-cysteine. S-Farnesyl protein + H2O <=> Protein C-terminal S-farnesyl-L-cysteine + Peptide (R09845, EC 3.4.24.84). Catalysed by STE24 endopeptidase: JX580_09020.
- Acyl-carrier protein + Malonyl-CoA <=> Malonyl-[acyl-carrier protein]. Malonyl-CoA + Acyl-carrier protein <=> CoA + Malonyl-[acyl-carrier protein] (R01626, EC 2.3.1.39). Catalysed by [acyl-carrier-protein] S-malonyltransferase: fabD (JX580_02465).
- Acetyl-CoA <=> Malonyl-CoA. ATP + Acetyl-CoA + HCO3- <=> ADP + Orthophosphate + Malonyl-CoA (R00742, EC 6.4.1.2). Catalysed by acetyl-CoA carboxylase, biotin carboxylase subunit: accC (JX580_05495); acetyl-CoA carboxylase carboxyl transferase subunit alpha: JX580_05855; acetyl-CoA carboxylase carboxyl transferase subunit beta: JX580_02840; acetyl-CoA carboxylase biotin carboxyl carrier protein: JX580_05490.
- Acetate <=> Acetyl-CoA. ATP + Acetate + CoA <=> AMP + Diphosphate + Acetyl-CoA (R00235, EC 6.2.1.1). Catalysed by acetyl-CoA synthetase: acs (JX580_03960).
- Malonyl-CoA <=> Dodecanoyl-[acyl-carrier protein]. Malonyl-CoA + Acetyl-CoA <=> Dodecanoyl-[acyl-carrier protein] (R11671). Catalysed by 3-oxoacyl-[acyl-carrier protein] reductase: fabG (JX580_02470); enoyl-[acyl-carrier protein] reductase I: JX580_04115; [acyl-carrier-protein] S-malonyltransferase: fabD.
- L-Aspartate <=> Oxaloacetate. L-Aspartate + 2-Oxoglutarate <=> Oxaloacetate + L-Glutamate (R00355, EC 2.6.1.1). Catalysed by aspartate aminotransferase: JX580_02165.
- Pyruvate <=> Phosphoenolpyruvate. ATP + Pyruvate + H2O <=> AMP + Phosphoenolpyruvate + Orthophosphate (R00199, EC 2.7.9.2). Catalysed by pyruvate, water dikinase: ppsA (JX580_01935).
- Pyruvate <=> Phosphoenolpyruvate. ATP + Pyruvate <=> ADP + Phosphoenolpyruvate (R00200, EC 2.7.1.40). Catalysed by pyruvate kinase: pyk (JX580_00680), JX580_04420.
- Pyruvate <=> Acetyl-CoA. Pyruvate + CoA + NAD+ <=> Acetyl-CoA + CO2 + NADH + H+ (R00209, EC 1.2.1.104). Catalysed by pyruvate dehydrogenase E1 component: aceE (JX580_07080); dihydrolipoyl dehydrogenase: lpdA, JX580_08700; pyruvate dehydrogenase E2 component (dihydrolipoyllysine-residue acetyltransferase): aceF (JX580_07075).
- Sinapyl alcohol <=> Syringyl lignin (R03919, EC 1.11.1.21). Catalysed by catalase-peroxidase: katG (JX580_09465).
- L-Tyrosine <=> 3-(4-Hydroxyphenyl)pyruvate. L-Tyrosine + 2-Oxoglutarate <=> 3-(4-Hydroxyphenyl)pyruvate + L-Glutamate (R00734, EC 2.6.1.1, 2.6.1.9). Catalysed by aspartate aminotransferase: JX580_02165; histidinol-phosphate aminotransferase: JX580_03320, JX580_04265.
- Coniferyl alcohol <=> Guaiacyl lignin (R02596, EC 1.11.1.21). Catalysed by catalase-peroxidase: katG.
- 4-Coumaryl alcohol <=> p-Hydroxyphenyl lignin (R04007, EC 1.11.1.21). Catalysed by catalase-peroxidase: katG.
- Dimethylallyl diphosphate <=> tRNA containing 6-isopentenyladenosine. Dimethylallyl diphosphate + tRNA adenine <=> Diphosphate + tRNA containing 6-isopentenyladenosine (R01122, EC 2.5.1.75). Catalysed by tRNA dimethylallyltransferase: miaA (JX580_08260).
- 2-Oxoglutarate <=> Succinyl-CoA. 2-Oxoglutarate + CoA + NAD+ <=> Succinyl-CoA + CO2 + NADH + H+ (R08549, EC 1.2.1.105). Catalysed by dihydrolipoyl dehydrogenase: lpdA, JX580_08700.
- L-Glutamate <=> 2-Oxoglutarate. 2 L-Glutamate + NADP+ <=> L-Glutamine + 2-Oxoglutarate + NADPH + H+ (R00114, EC 1.4.1.13). Catalysed by glutamate synthase (NADPH) large chain: gltB (JX580_01075); glutamate synthase (NADPH) small chain: JX580_01070.
- L-Glutamate <=> L-Glutamyl 5-phosphate. ATP + L-Glutamate <=> ADP + L-Glutamyl 5-phosphate (R00239, EC 2.7.2.11). Catalysed by glutamate 5-kinase: JX580_09340.
- L-Glutamate <=> N-Acetyl-L-glutamate. Acetyl-CoA + L-Glutamate <=> CoA + N-Acetyl-L-glutamate (R00259, EC 2.3.1.1). Catalysed by glutamate N-acetyltransferase / amino-acid N-acetyltransferase: argJ (JX580_01505); amino-acid N-acetyltransferase: argA (JX580_09190).
- N-Acetyl-L-glutamate <=> N-Acetyl-L-glutamate 5-phosphate. ATP + N-Acetyl-L-glutamate <=> ADP + N-Acetyl-L-glutamate 5-phosphate (R02649, EC 2.7.2.8). Catalysed by acetylglutamate kinase: argB (JX580_01040).
- L-Glutamate + L-Aspartate 4-semialdehyde <=> 2-Oxoglutarate + L-2,4-Diaminobutanoate (R06977, EC 2.6.1.76). Catalysed by diaminobutyrate-2-oxoglutarate transaminase: ectB (JX580_06310).
- Uroporphyrinogen I <=> Coproporphyrinogen I. Uroporphyrinogen I <=> Coproporphyrinogen I + 4 CO2 (R04972, EC 4.1.1.37). Catalysed by uroporphyrinogen decarboxylase: hemE.
- Heme <=> Biliverdin-IX-delta. Heme + 3 Reduced acceptor + 3 Oxygen <=> Biliverdin-IX-delta + CO + Fe2+ + 3 Acceptor + 3 H2O (R11816, EC 1.14.99.58). Catalysed by heme oxygenase (biliverdin-IX-beta and delta-forming): JX580_11110.
- 3-Phospho-D-glycerate <=> 3-Phospho-D-glyceroyl phosphate. ATP + 3-Phospho-D-glycerate <=> ADP + 3-Phospho-D-glyceroyl phosphate (R01512, EC 2.7.2.3). Catalysed by phosphoglycerate kinase: JX580_00675.
- L-Serine <=> Pyruvate. L-Serine <=> Pyruvate + Ammonia (R00220, EC 4.3.1.19). Catalysed by threonine dehydratase: ilvA (JX580_02990).
- L-Serine <=> O-Phospho-L-serine. O-Phospho-L-serine + H2O <=> L-Serine + Orthophosphate (R00582, EC 3.1.3.3). Catalysed by phosphoserine phosphatase: serB (JX580_03660).
- O-Phospho-L-serine <=> 3-Phosphonooxypyruvate. O-Phospho-L-serine + 2-Oxoglutarate <=> 3-Phosphonooxypyruvate + L-Glutamate (R04173, EC 2.6.1.52). Catalysed by phosphoserine aminotransferase: serC (JX580_04255).
- L-Cystathionine <=> L-Homocysteine. L-Cystathionine + H2O <=> L-Homocysteine + Ammonia + Pyruvate (R01286, EC 4.4.1.13). Catalysed by cysteine-S-conjugate beta-lyase: JX580_10715.
- L-Homocysteine <=> L-Methionine. 5-Methyltetrahydrofolate + L-Homocysteine <=> Tetrahydrofolate + L-Methionine (R00946, EC 2.1.1.13). Catalysed by 5-methyltetrahydrofolate--homocysteine methyltransferase: metH (JX580_00315).
- 2-(2'-Methylthio)ethylmalic acid <=> 3-(2'-Methylthio)ethylmalic acid (R08620, EC 4.2.1.170). Catalysed by 3-isopropylmalate/(R)-2-methylmalate dehydratase large subunit: leuC.
- 2-Oxo-5-methylthiopentanoic acid <=> Homomethionine. 2-Oxo-5-methylthiopentanoic acid + L-Amino acid <=> Homomethionine + 2-Oxo acid (R08622, EC 2.6.1.-). Catalysed by branched-chain amino acid aminotransferase: JX580_01975.
- L-Homocysteine <=> L-Methionine. 5-Methyltetrahydropteroyltri-L-glutamate + L-Homocysteine <=> Tetrahydropteroyltri-L-glutamate + L-Methionine (R04405, EC 2.1.1.14). Catalysed by 5-methyltetrahydropteroyltriglutamate--homocysteine methyltransferase: metE (JX580_09670).
- D-Glycerate <=> 2-Phospho-D-glycerate. D-Glycerate + ATP <=> 2-Phospho-D-glycerate + ADP (R08572, EC 2.7.1.165). Catalysed by glycerate 2-kinase: JX580_00335.
- 2-Phospho-D-glycerate <=> Phosphoenolpyruvate. 2-Phospho-D-glycerate <=> Phosphoenolpyruvate + H2O (R00658, EC 4.2.1.11). Catalysed by enolase 1/2/3: eno (JX580_05835).
- 2-Phospho-D-glycerate <=> 3-Phospho-D-glycerate (R01518, EC 5.4.2.12). Catalysed by 2,3-bisphosphoglycerate-independent phosphoglycerate mutase: JX580_01085.
- Ammonia <=> L-Glutamine. L-Glutamine + H2O <=> L-Glutamate + Ammonia (R00256, EC 6.3.5.5). Catalysed by carbamoyl-phosphate synthase large subunit: carB; carbamoyl-phosphate synthase small subunit: carA.
- L-Proline <=> (S)-1-Pyrroline-5-carboxylate. L-Proline + NAD+ <=> (S)-1-Pyrroline-5-carboxylate + NADH + H+ (R01248, EC 1.5.1.2). Catalysed by pyrroline-5-carboxylate reductase: JX580_08600.
- L-Proline <=> (S)-1-Pyrroline-5-carboxylate. L-Proline + NADP+ <=> (S)-1-Pyrroline-5-carboxylate + NADPH + H+ (R01251, EC 1.5.1.2). Catalysed by pyrroline-5-carboxylate reductase: JX580_08600.
- CDP-diacylglycerol <=> Phosphatidylserine. CDP-diacylglycerol + L-Serine <=> CMP + Phosphatidylserine (R01800, EC 2.7.8.8). Catalysed by CDP-diacylglycerol---serine O-phosphatidyltransferase: pssA (JX580_09130).
- Phosphatidylserine <=> Phosphatidylethanolamine. Phosphatidylserine <=> Phosphatidylethanolamine + CO2 (R02055, EC 4.1.1.65). Catalysed by phosphatidylserine decarboxylase: psd (JX580_05270).
- Phosphatidate <=> CDP-diacylglycerol. CTP + Phosphatidate <=> Diphosphate + CDP-diacylglycerol (R01799, EC 2.7.7.41). Catalysed by phosphatidate cytidylyltransferase: JX580_06675.
- Phosphatidate <=> 1-Acyl-sn-glycerol 3-phosphate. Phosphatidate + CoA <=> 1-Acyl-sn-glycerol 3-phosphate + Acyl-CoA (R02241, EC 2.3.1.51). Catalysed by 1-acyl-sn-glycerol-3-phosphate acyltransferase: JX580_03160.
- ADP <=> ATP. ATP + NDP <=> ADP + Nucleoside triphosphate (R00331, EC 2.7.4.6). Catalysed by nucleoside-diphosphate kinase: ndk (JX580_09085).
- L-Glutamate 5-semialdehyde <=> L-Glutamyl 5-phosphate. L-Glutamate 5-semialdehyde + Orthophosphate + NADP+ <=> L-Glutamyl 5-phosphate + NADPH + H+ (R03313, EC 1.2.1.41). Catalysed by glutamate-5-semialdehyde dehydrogenase: JX580_04660.
- N-Acetyl-L-glutamate 5-semialdehyde <=> N-Acetyl-L-glutamate 5-phosphate. N-Acetyl-L-glutamate 5-semialdehyde + Orthophosphate + NADP+ <=> N-Acetyl-L-glutamate 5-phosphate + NADPH + H+ (R03443, EC 1.2.1.38). Catalysed by N-acetyl-gamma-glutamyl-phosphate reductase: JX580_01245.
- S-Adenosylmethioninamine + Putrescine <=> Spermidine. S-Adenosylmethioninamine + Putrescine <=> 5'-Methylthioadenosine + Spermidine (R01920, EC 2.5.1.16). Catalysed by spermidine synthase: speE (JX580_10225).
- sn-Glycerol 3-phosphate <=> Glycerone phosphate. sn-Glycerol 3-phosphate + NAD+ <=> Glycerone phosphate + NADH + H+ (R00842, EC 1.1.1.94). Catalysed by glycerol-3-phosphate dehydrogenase (NAD(P)+): JX580_01105.
- sn-Glycerol 3-phosphate <=> Glycerone phosphate. sn-Glycerol 3-phosphate + NADP+ <=> Glycerone phosphate + NADPH + H+ (R00844, EC 1.1.1.94). Catalysed by glycerol-3-phosphate dehydrogenase (NAD(P)+): JX580_01105.
- sn-Glycerol 3-phosphate <=> 1-Acyl-sn-glycerol 3-phosphate. Acyl phosphate + sn-Glycerol 3-phosphate <=> 1-Acyl-sn-glycerol 3-phosphate + Orthophosphate (R12241, EC 2.3.1.275). Catalysed by acyl phosphate:glycerol-3-phosphate acyltransferase: plsY (JX580_08185).
- D-Ribulose 5-phosphate <=> D-Xylulose 5-phosphate (R01529, EC 5.1.3.1). Catalysed by ribulose-phosphate 3-epimerase: rpe (JX580_10265).
- 2-Polyprenyl-6-methoxyphenol <=> 2-Polyprenyl-6-methoxy-1,4-benzoquinone. 2-Polyprenyl-6-methoxyphenol + Oxygen <=> 2-Polyprenyl-6-methoxy-1,4-benzoquinone + H2O (R08773, EC 1.14.13.-). Catalysed by 2-octaprenyl-6-methoxyphenol hydroxylase: JX580_03635.
- 2-Polyprenyl-6-methoxy-1,4-benzoquinone <=> 2-Polyprenyl-3-methyl-6-methoxy-1,4-benzoquinone. 2-Polyprenyl-6-methoxy-1,4-benzoquinone + S-Adenosyl-L-methionine <=> 2-Polyprenyl-3-methyl-6-methoxy-1,4-benzoquinone + S-Adenosyl-L-homocysteine (R08774). Catalysed by demethylmenaquinone methyltransferase / 2-methoxy-6-polyprenyl-1,4-benzoquinol methylase: ubiE.
- D-Fructose 6-phosphate <=> D-Fructose 1,6-bisphosphate. ATP + D-Fructose 6-phosphate <=> ADP + D-Fructose 1,6-bisphosphate (R00756, EC 2.7.1.11). Catalysed by ATP-dependent phosphofructokinase / diphosphate-dependent phosphofructokinase: JX580_02005.
- D-Fructose 1,6-bisphosphate <=> Glycerone phosphate + D-Glyceraldehyde 3-phosphate (R01068, EC 4.1.2.13). Catalysed by fructose-bisphosphate aldolase, class II: JX580_00685.
- D-Glyceraldehyde 3-phosphate <=> Glycerone phosphate (R01015, EC 5.3.1.1). Catalysed by triosephosphate isomerase (TIM): JX580_02890.
- D-Glyceraldehyde 3-phosphate <=> 3-Phospho-D-glyceroyl phosphate. D-Glyceraldehyde 3-phosphate + Orthophosphate + NAD+ <=> 3-Phospho-D-glyceroyl phosphate + NADH + H+ (R01061, EC 1.2.1.12). Catalysed by glyceraldehyde 3-phosphate dehydrogenase (phosphorylating): gap (JX580_00670).
- D-Glyceraldehyde 3-phosphate + D-Fructose 6-phosphate <=> D-Erythrose 4-phosphate + D-Xylulose 5-phosphate. D-Fructose 6-phosphate + D-Glyceraldehyde 3-phosphate <=> D-Erythrose 4-phosphate + D-Xylulose 5-phosphate (R01067, EC 2.2.1.1). Catalysed by transketolase: tkt (JX580_00665).
- D-Glyceraldehyde 3-phosphate + Sedoheptulose 7-phosphate <=> D-Xylulose 5-phosphate + D-Ribose 5-phosphate. Sedoheptulose 7-phosphate + D-Glyceraldehyde 3-phosphate <=> D-Ribose 5-phosphate + D-Xylulose 5-phosphate (R01641, EC 2.2.1.1). Catalysed by transketolase: tkt.
- D-Ribose 5-phosphate <=> 5-Phospho-alpha-D-ribose 1-diphosphate. ATP + D-Ribose 5-phosphate <=> AMP + 5-Phospho-alpha-D-ribose 1-diphosphate (R01049, EC 2.7.6.1). Catalysed by ribose-phosphate pyrophosphokinase: JX580_02395.
- D-Ribose 5-phosphate <=> D-Ribulose 5-phosphate (R01056, EC 5.3.1.6). Catalysed by ribose 5-phosphate isomerase A: rpiA (JX580_01960).
- D-Fructose 6-phosphate <=> D-Fructose 1,6-bisphosphate. D-Fructose 1,6-bisphosphate + H2O <=> D-Fructose 6-phosphate + Orthophosphate (R00762, EC 3.1.3.11). Catalysed by fructose-1,6-bisphosphatase I: JX580_08710.
- D-Fructose 6-phosphate <=> D-Fructose 1,6-bisphosphate. Diphosphate + D-Fructose 6-phosphate <=> Orthophosphate + D-Fructose 1,6-bisphosphate (R00764, EC 2.7.1.90). Catalysed by ATP-dependent phosphofructokinase / diphosphate-dependent phosphofructokinase: JX580_02005.
- 2-Oxoadipate <=> Glutaryl-CoA. 2-Oxoadipate + CoA + NAD+ <=> Glutaryl-CoA + CO2 + NADH + H+ (R01933, EC 1.2.1.-). Catalysed by dihydrolipoyl dehydrogenase: lpdA, JX580_08700.
- Indole <=> L-Tryptophan. L-Serine + Indole <=> L-Tryptophan + H2O (R00674, EC 4.2.1.20). Catalysed by tryptophan synthase alpha chain: JX580_02835; tryptophan synthase beta chain: trpB.
- S-Adenosyl-L-methionine <=> S-Adenosylmethioninamine. S-Adenosyl-L-methionine + H+ <=> S-Adenosylmethioninamine + CO2 (R00178, EC 4.1.1.50). Catalysed by S-adenosylmethionine decarboxylase: speD (JX580_10230).
- L-Arginine <=> Agmatine. L-Arginine <=> Agmatine + CO2 (R00566, EC 4.1.1.19). Catalysed by arginine decarboxylase: JX580_01015.
- Prephenate <=> 3-(4-Hydroxyphenyl)pyruvate. Prephenate + NAD+ <=> 3-(4-Hydroxyphenyl)pyruvate + CO2 + NADH + H+ (R01728, EC 1.3.1.12). Catalysed by cyclohexadieny/prephenate dehydrogenase / 3-phosphoshikimate 1-carboxyvinyltransferase: aroA.
- Isocitrate <=> Oxalosuccinate. Isocitrate + NADP+ <=> Oxalosuccinate + NADPH + H+ (R01899, EC 1.1.1.42). Catalysed by isocitrate dehydrogenase: JX580_10640.
- Oxalosuccinate <=> 2-Oxoglutarate. Oxalosuccinate <=> 2-Oxoglutarate + CO2 (R00268, EC 1.1.1.42). Catalysed by isocitrate dehydrogenase: JX580_10640.
- (S)-Malate <=> Oxaloacetate. (S)-Malate + Quinone <=> Oxaloacetate + Hydroquinone (R00361, EC 1.1.5.4). Catalysed by malate dehydrogenase (quinone): JX580_08570.
- (S)-Malate <=> Fumarate. (S)-Malate <=> Fumarate + H2O (R01082, EC 4.2.1.2). Catalysed by fumarate hydratase, class II: JX580_04820.
- D-Glucose 1-phosphate <=> alpha-D-Glucose 6-phosphate (R00959, EC 5.4.2.2). Catalysed by phosphoglucomutase: JX580_10635; phosphomannomutase / phosphoglucomutase: JX580_09935.
- alpha-D-Glucose 6-phosphate <=> beta-D-Glucose 6-phosphate (R02739, EC 5.1.3.15, 5.3.1.9). Catalysed by glucose-6-phosphate 1-epimerase: JX580_00350; glucose-6-phosphate isomerase: pgi (JX580_09140).
- beta-D-Glucose 6-phosphate <=> D-Glucono-1,5-lactone 6-phosphate. beta-D-Glucose 6-phosphate + NADP+ <=> D-Glucono-1,5-lactone 6-phosphate + NADPH + H+ (R02736, EC 1.1.1.363, 1.1.1.49). Catalysed by glucose-6-phosphate 1-dehydrogenase: JX580_05535.
- D-Glucono-1,5-lactone 6-phosphate <=> 6-Phospho-D-gluconate. D-Glucono-1,5-lactone 6-phosphate + H2O <=> 6-Phospho-D-gluconate (R02035, EC 3.1.1.31). Catalysed by 6-phosphogluconolactonase: pgl (JX580_05530).
- 6-Phospho-D-gluconate <=> D-Ribulose 5-phosphate. 6-Phospho-D-gluconate + NADP+ <=> D-Ribulose 5-phosphate + CO2 + NADPH + H+ (R01528, EC 1.1.1.44). Catalysed by 6-phosphogluconate dehydrogenase: gnd (JX580_05540).
- 6-Phospho-D-gluconate <=> D-Ribulose 5-phosphate. 6-Phospho-D-gluconate + NAD+ <=> D-Ribulose 5-phosphate + CO2 + NADH + H+ (R10221, EC 1.1.1.343). Catalysed by 6-phosphogluconate dehydrogenase: gnd.
- beta-D-Glucose 6-phosphate <=> D-Glucono-1,5-lactone 6-phosphate. beta-D-Glucose 6-phosphate + NAD+ <=> D-Glucono-1,5-lactone 6-phosphate + NADH + H+ (R10907, EC 1.1.1.363). Catalysed by glucose-6-phosphate 1-dehydrogenase: JX580_05535.
- alpha-D-Glucose 6-phosphate <=> beta-D-Fructose 6-phosphate (R02740, EC 5.3.1.9). Catalysed by glucose-6-phosphate isomerase: pgi.
- alpha-D-Glucose 6-phosphate <=> D-Fructose 6-phosphate (R13199, EC 5.3.1.9). Catalysed by glucose-6-phosphate isomerase: pgi.
- D-Glucose 1-phosphate <=> D-Glucose 6-phosphate (R08639, EC 5.4.2.2). Catalysed by phosphoglucomutase: JX580_10635; phosphomannomutase / phosphoglucomutase: JX580_09935.
- D-Glucose 6-phosphate <=> D-Glucose. ATP + D-Glucose <=> ADP + D-Glucose 6-phosphate (R00299, EC 2.7.1.2). Catalysed by glucokinase: JX580_07815.
- D-Glucose 6-phosphate <=> D-Fructose 6-phosphate (R00771, EC 5.3.1.9). Catalysed by glucose-6-phosphate isomerase: pgi.
- 1D-myo-Inositol 3-phosphate <=> myo-Inositol. 1D-myo-Inositol 3-phosphate + H2O <=> myo-Inositol + Orthophosphate (R01187, EC 3.1.3.25). Catalysed by myo-inositol-1(or 4)-monophosphatase: JX580_03355, JX580_09110.
- Starch <=> D-Glucose 1-phosphate. Starch + Orthophosphate <=> Amylose + D-Glucose 1-phosphate (R02111, EC 2.4.1.1). Catalysed by glycogen phosphorylase: JX580_04400, JX580_07785; 4-alpha-glucanotransferase: malQ (JX580_07800).
- L-Homoserine <=> O-Succinyl-L-homoserine. Succinyl-CoA + L-Homoserine <=> CoA + O-Succinyl-L-homoserine (R01777, EC 2.3.1.46). Catalysed by homoserine O-acetyltransferase/O-succinyltransferase: JX580_08610.
- Succinate <=> Succinyl-CoA. ATP + Succinate + CoA <=> ADP + Orthophosphate + Succinyl-CoA (R00405, EC 6.2.1.5). Catalysed by succinyl-CoA synthetase alpha subunit: sucD (JX580_06780); succinyl-CoA synthetase beta subunit: sucC (JX580_06785).
- Succinate <=> Fumarate. Quinone + Succinate <=> Hydroquinone + Fumarate (R02164, EC 1.3.5.1). Catalysed by succinate dehydrogenase flavoprotein subunit: sdhA (JX580_06855); succinate dehydrogenase iron-sulfur subunit: JX580_06860; succinate dehydrogenase cytochrome b subunit: sdhC (JX580_06845); succinate dehydrogenase membrane anchor subunit: sdhD (JX580_06850).
- L-Threonine <=> 2-Oxobutanoate. L-Threonine <=> 2-Oxobutanoate + Ammonia (R00996, EC 4.3.1.19). Catalysed by threonine dehydratase: ilvA.
- Fe-coproporphyrin III <=> Coproporphyrin III. Fe-coproporphyrin III + 2 H+ <=> Coproporphyrin III + Fe2+ (R11329, EC 4.99.1.9). Catalysed by protoporphyrin/coproporphyrin ferrochelatase: JX580_08895.
- Aminofructose 6-phosphate <=> Iminoerythrose 4-phosphate. Aminofructose 6-phosphate + D-Ribose 5-phosphate <=> Iminoerythrose 4-phosphate + Sedoheptulose 7-phosphate (R06590, EC 2.2.1.1). Catalysed by transketolase: tkt.
- AMP <=> ADP. ATP + AMP <=> 2 ADP (R00127, EC 2.7.4.3). Catalysed by adenylate kinase: adk (JX580_10695).
- IMP <=> 1-(5'-Phosphoribosyl)-5-formamido-4-imidazolecarboxamide. IMP + H2O <=> 1-(5'-Phosphoribosyl)-5-formamido-4-imidazolecarboxamide (R01127, EC 3.5.4.10). Catalysed by phosphoribosylaminoimidazolecarboxamide formyltransferase / IMP cyclohydrolase: purH (JX580_05515).
- IMP <=> Xanthosine 5'-phosphate. IMP + NAD+ + H2O <=> Xanthosine 5'-phosphate + NADH + H+ (R01130, EC 1.1.1.205). Catalysed by IMP dehydrogenase: guaB (JX580_07960).
- Xanthosine 5'-phosphate <=> Xanthosine. Xanthosine 5'-phosphate + H2O <=> Xanthosine + Orthophosphate (R02719, EC 3.1.3.5). Catalysed by 5'/3'-nucleotidase: surE (JX580_06290); 5'-nucleotidase / UDP-sugar diphosphatase: JX580_04385.
- Xanthosine <=> Xanthine. Xanthosine + Orthophosphate <=> Xanthine + alpha-D-Ribose 1-phosphate (R02297, EC 2.4.2.1). Catalysed by purine/pyrimidine-nucleoside phosphorylase: JX580_03445.
- L-Asparagine <=> L-Aspartate. L-Asparagine + H2O <=> L-Aspartate + Ammonia (R00485, EC 3.5.1.1). Catalysed by L-asparaginase: JX580_06395.
- Sulfate <=> Adenylyl sulfate. ATP + Sulfate <=> Diphosphate + Adenylyl sulfate (R00529, EC 2.7.7.4). Catalysed by sulfate adenylyltransferase subunit 1: cysN (JX580_05215); sulfate adenylyltransferase subunit 2: cysD (JX580_05210).
- L-Asparagine <=> L-Aspartate. ATP + L-Aspartate + L-Glutamine + H2O <=> AMP + Diphosphate + L-Asparagine + L-Glutamate (R00578, EC 6.3.5.4). Catalysed by asparagine synthase (glutamine-hydrolysing): JX580_09205.
- 5-Phosphoribosylamine <=> 5-Phospho-alpha-D-ribose 1-diphosphate. 5-Phosphoribosylamine + Diphosphate + L-Glutamate <=> L-Glutamine + 5-Phospho-alpha-D-ribose 1-diphosphate + H2O (R01072, EC 2.4.2.14). Catalysed by amidophosphoribosyltransferase: purF (JX580_02855).
- L-Leucine <=> 4-Methyl-2-oxopentanoate. L-Leucine + 2-Oxoglutarate <=> 4-Methyl-2-oxopentanoate + L-Glutamate (R01090, EC 2.6.1.42). Catalysed by branched-chain amino acid aminotransferase: JX580_01975.
- beta-D-Glucose <=> beta-D-Glucose 6-phosphate. ATP + beta-D-Glucose <=> ADP + beta-D-Glucose 6-phosphate (R01600, EC 2.7.1.2). Catalysed by glucokinase: JX580_07815.
- Apo-[acyl-carrier protein] <=> Acyl-carrier protein. CoA + Apo-[acyl-carrier protein] <=> Adenosine 3',5'-bisphosphate + Acyl-carrier protein (R01625, EC 2.7.8.7). Catalysed by holo-[acyl-carrier protein] synthase: JX580_04910.
- alpha-D-Glucose <=> alpha-D-Glucose 6-phosphate. ATP + alpha-D-Glucose <=> ADP + alpha-D-Glucose 6-phosphate (R01786, EC 2.7.1.2). Catalysed by glucokinase: JX580_07815.
- N-Acetylornithine <=> N-Acetyl-L-glutamate 5-semialdehyde. N-Acetylornithine + 2-Oxoglutarate <=> N-Acetyl-L-glutamate 5-semialdehyde + L-Glutamate (R02283, EC 2.6.1.11). Catalysed by acetylornithine/N-succinyldiaminopimelate aminotransferase: JX580_01970.
- 5-Phosphoribosylamine <=> 5'-Phosphoribosylglycinamide. ATP + 5-Phosphoribosylamine + Glycine <=> ADP + Orthophosphate + 5'-Phosphoribosylglycinamide (R04144, EC 6.3.4.13). Catalysed by phosphoribosylamine---glycine ligase: purD (JX580_05520).
- 5'-Phosphoribosylglycinamide <=> 5'-Phosphoribosyl-N-formylglycinamide. 10-Formyltetrahydrofolate + 5'-Phosphoribosylglycinamide <=> Tetrahydrofolate + 5'-Phosphoribosyl-N-formylglycinamide (R04325, EC 2.1.2.2). Catalysed by phosphoribosylglycinamide formyltransferase 1: purN (JX580_03785).
- 5'-Phosphoribosyl-N-formylglycinamide <=> 2-(Formamido)-N1-(5'-phosphoribosyl)acetamidine. ATP + 5'-Phosphoribosyl-N-formylglycinamide + L-Glutamine + H2O <=> ADP + Orthophosphate + 2-(Formamido)-N1-(5'-phosphoribosyl)acetamidine + L-Glutamate (R04463, EC 6.3.5.3). Catalysed by phosphoribosylformylglycinamidine synthase: purL (JX580_04745).
- 2-(Formamido)-N1-(5'-phosphoribosyl)acetamidine <=> Aminoimidazole ribotide. ATP + 2-(Formamido)-N1-(5'-phosphoribosyl)acetamidine <=> ADP + Orthophosphate + Aminoimidazole ribotide (R04208, EC 6.3.3.1). Catalysed by phosphoribosylformylglycinamidine cyclo-ligase: purM (JX580_03790).
- Aminoimidazole ribotide <=> 5-Carboxyamino-1-(5-phospho-D-ribosyl)imidazole. ATP + Aminoimidazole ribotide + HCO3- <=> ADP + Orthophosphate + 5-Carboxyamino-1-(5-phospho-D-ribosyl)imidazole (R07404, EC 6.3.4.18). Catalysed by 5-(carboxyamino)imidazole ribonucleotide synthase: JX580_08075.
- 5-Carboxyamino-1-(5-phospho-D-ribosyl)imidazole <=> 1-(5-Phospho-D-ribosyl)-5-amino-4-imidazolecarboxylate (R07405, EC 5.4.99.18). Catalysed by 5-(carboxyamino)imidazole ribonucleotide mutase: purE (JX580_08070).
- 1-(5-Phospho-D-ribosyl)-5-amino-4-imidazolecarboxylate <=> 1-(5'-Phosphoribosyl)-5-amino-4-(N-succinocarboxamide)-imidazole. ATP + 1-(5-Phospho-D-ribosyl)-5-amino-4-imidazolecarboxylate + L-Aspartate <=> ADP + Orthophosphate + 1-(5'-Phosphoribosyl)-5-amino-4-(N-succinocarboxamide)-imidazole (R04591, EC 6.3.2.6). Catalysed by phosphoribosylaminoimidazole-succinocarboxamide synthase: JX580_10275.
- 1-(5'-Phosphoribosyl)-5-amino-4-(N-succinocarboxamide)-imidazole <=> 1-(5'-Phosphoribosyl)-5-amino-4-imidazolecarboxamide. 1-(5'-Phosphoribosyl)-5-amino-4-(N-succinocarboxamide)-imidazole <=> Fumarate + 1-(5'-Phosphoribosyl)-5-amino-4-imidazolecarboxamide (R04559, EC 4.3.2.2). Catalysed by adenylosuccinate lyase: purB (JX580_06895).
- 1-(5'-Phosphoribosyl)-5-amino-4-imidazolecarboxamide <=> 1-(5'-Phosphoribosyl)-5-formamido-4-imidazolecarboxamide. 10-Formyltetrahydrofolate + 1-(5'-Phosphoribosyl)-5-amino-4-imidazolecarboxamide <=> Tetrahydrofolate + 1-(5'-Phosphoribosyl)-5-formamido-4-imidazolecarboxamide (R04560, EC 2.1.2.3). Catalysed by phosphoribosylaminoimidazolecarboxamide formyltransferase / IMP cyclohydrolase: purH.
- 5'-Phosphoribosylglycinamide <=> 5'-Phosphoribosyl-N-formylglycinamide. Formate + ATP + 5'-Phosphoribosylglycinamide <=> ADP + Orthophosphate + 5'-Phosphoribosyl-N-formylglycinamide (R06974, EC 6.3.1.21). Catalysed by phosphoribosylglycinamide formyltransferase 2: purT (JX580_10770).
- 2-Octaprenyl-6-methoxy-1,4-benzoquinone <=> 2-Octaprenyl-3-methyl-6-methoxy-1,4-benzoquinone. 2-Octaprenyl-6-methoxy-1,4-benzoquinone + S-Adenosyl-L-methionine <=> 2-Octaprenyl-3-methyl-6-methoxy-1,4-benzoquinone + S-Adenosyl-L-homocysteine (R04990). Catalysed by demethylmenaquinone methyltransferase / 2-methoxy-6-polyprenyl-1,4-benzoquinol methylase: ubiE.
- 2-Octaprenyl-3-methyl-5-hydroxy-6-methoxy-1,4-benzoquinone <=> Ubiquinone-8. 2-Octaprenyl-3-methyl-5-hydroxy-6-methoxy-1,4-benzoquinone + S-Adenosyl-L-methionine <=> Ubiquinone-8 + S-Adenosyl-L-homocysteine (R05614, EC 2.1.1.64). Catalysed by 2-polyprenyl-6-hydroxyphenyl methylase / 3-demethylubiquinone-9 3-methyltransferase: ubiG.
- UDP-glucose <=> D-Glucose 1-phosphate. UTP + D-Glucose 1-phosphate <=> Diphosphate + UDP-glucose (R00289, EC 2.7.7.9). Catalysed by UTP--glucose-1-phosphate uridylyltransferase: galU (JX580_09145).
- D-Fructose <=> D-Fructose 6-phosphate. ATP + D-Fructose <=> ADP + D-Fructose 6-phosphate (R00760, EC 2.7.1.4). Catalysed by fructokinase: JX580_07100.
- Enzyme N6-(dihydrolipoyl)lysine + NAD+ <=> Enzyme N6-(lipoyl)lysine + NADH + H+ (R07618, EC 1.8.1.4). Catalysed by dihydrolipoyl dehydrogenase: lpdA, JX580_08700.

Other genes on the map
- plsX (JX580_02455): phosphate acyltransferase PlsX [K03621; EC 2.3.1.274]

The pathway described above: Biosynthesis of secondary metabolites - Thiomicrospira microaerophila
KEGG pathway tmh01110

Modules complete in this genome
- Valine/isoleucine biosynthesis, pyruvate => valine / 2-oxobutanoate => isoleucine (M00019)
- Shikimate pathway, phosphoenolpyruvate + erythrose-4P => chorismate (M00022)
- Tryptophan biosynthesis, chorismate => tryptophan (M00023)
- C10-C20 isoprenoid biosynthesis, bacteria (M00364)
- Histidine biosynthesis, PRPP => histidine (M00026)
- Threonine biosynthesis, aspartate => homoserine => threonine (M00018)
- Heme biosynthesis, plants and bacteria, glutamate => heme (M00121)
- Leucine biosynthesis, 2-oxoisovalerate => 2-oxoisocaproate (M00432)
- Siroheme biosynthesis, glutamyl-tRNA => siroheme (M00846)
- dTDP-L-Rha biosynthesis, Glc-1P => dTDP-L-Rha (M00793)

Related pathways
- Glycolysis / Gluconeogenesis; Citrate cycle (TCA cycle); Pentose phosphate pathway; Ascorbate and aldarate metabolism; Ubiquinone and other terpenoid-quinone biosynthesis; Arginine biosynthesis; Purine metabolism; Alanine, aspartate and glutamate metabolism; Glycine, serine and threonine metabolism; Monobactam biosynthesis; Cysteine and methionine metabolism; Valine, leucine and isoleucine degradation; Valine, leucine and isoleucine biosynthesis; Lysine biosynthesis; Carbapenem biosynthesis; Histidine metabolism; Tryptophan metabolism; Phenylalanine, tyrosine and tryptophan biosynthesis; Novobiocin biosynthesis; Cyanoamino acid metabolism; Starch and sucrose metabolism; Streptomycin biosynthesis; Polyketide sugar unit biosynthesis; Acarbose and validamycin biosynthesis; Glycerophospholipid metabolism; Glyoxylate and dicarboxylate metabolism; Butanoate metabolism; Riboflavin metabolism; Pantothenate and CoA biosynthesis; Porphyrin metabolism; Terpenoid backbone biosynthesis; Biosynthesis of various plant secondary metabolites
